cob(II)yrinate a,c-diamide biosynthesis II (late cobalt incorporation) in an organism or community that the file does not name
Subsystem of Model Exported from COBRA Toolbox (sybirg/S12_gem), a genome-scale metabolic model of an organism or community that the file does not name. It holds 12 reactions and 12 genes.

1. precorrin-6B (C15) methyltransferase
   precorrin-6B + H+ + S-Adenosyl-L-methionine => S-adenosyl-L-homocysteine + CO2 + precorrin-7  (unknownCompartment1)
   Genes: RPPX_RS12570
   Evidence: PMID 23042036

2. precorrin-7 (C5) methyltransferase
   precorrin-7 + S-Adenosyl-L-methionine => S-adenosyl-L-homocysteine + precorrin-8x + 2 H+  (unknownCompartment1)
   Genes: RPPX_RS12570
   Evidence: PMID 23042036

3. precorrin-8x methylmutase
   precorrin-8x + H+ <=> hydrogenobyrinate  (unknownCompartment1)
   Genes: RPPX_RS12580

4. precorrin-6A reductase
   precorrin-6B + NADP+ <=> precorrin-6A + NADPH + H+  (unknownCompartment1)
   Genes: RPPX_RS12560

5. cobaltochelatase
   ATP + Co2+ + hydrogenobyrinate a,c-diamide + H2O => ADP + cob(II)yrinate a,c-diamide + 3 H+ + phosphate  (unknownCompartment1)
   Genes: RPPX_RS20845

6. uroporphyrinogen-III C-methyltransferase;uroporphyrin-III (C2)-methyltransferase;S-adenosyl-L-methionine:uroporphyrinogen-III C-methyltransferase;uroporphyrinogen-III (C2)-methyltransferase
   S-Adenosyl-L-methionine + uroporphyrinogen-III => S-adenosyl-L-homocysteine + precorrin-1 + H+  (unknownCompartment1)
   Genes: RPPX_RS00325 or RPPX_RS17790

7. uroporphyrinogen-III (C7)-methyltransferase;uroporphyrin-III (C7)-methyltransferase;precorrin-1 C-methyltransferase;S-adenosyl-L-methionine:precorrin-1 C-methyltransferase
   precorrin-1 + S-Adenosyl-L-methionine => S-adenosyl-L-homocysteine + precorrin-2  (unknownCompartment1)
   Genes: RPPX_RS00325 or RPPX_RS17790

8. precorrin-2 (C20)-methyltransferase
   precorrin-2 + S-Adenosyl-L-methionine => S-adenosyl-L-homocysteine + precorrin-3A + H+  (unknownCompartment1)
   Genes: RPPX_RS12585

9. precorrin 3B synthase;precorrin-3B synthase
   precorrin-3A + NADH + oxygen + H+ => precorrin-3B + NAD+ + H2O  (unknownCompartment1)
   Genes: RPPX_RS24165 or RPPX_RS24170

10. precorrin-3B (C17)-methyltransferase
   precorrin-3B + S-Adenosyl-L-methionine => S-adenosyl-L-homocysteine + precorrin-4 + 2 H+  (unknownCompartment1)
   Genes: RPPX_RS12590

11. precorrin-4 (C11)-methyltransferase
   precorrin-4 + S-Adenosyl-L-methionine => S-adenosyl-L-homocysteine + precorrin-5 + H+  (unknownCompartment1)
   Genes: RPPX_RS21295

12. precorrin-5 (C1)-methyltransferase
   precorrin-5 + S-Adenosyl-L-methionine + H2O => acetate + S-adenosyl-L-homocysteine + precorrin-6A + 2 H+  (unknownCompartment1)
   Genes: RPPX_RS25495

Genes: RPPX_RS12570, RPPX_RS12580, RPPX_RS00325, RPPX_RS17790, RPPX_RS21295, RPPX_RS12590, RPPX_RS12585, RPPX_RS12560, RPPX_RS20845, RPPX_RS25495, RPPX_RS24165, RPPX_RS24170